AGORA2 Helicobacter pylori B8: Glycolysis/gluconeogenesis
Organism: Helicobacter pylori B8
21 reactions and 20 genes.
Reactions are grouped by the subsystem they have in other AGORA2 strains.

- Acetate + ATP + CoA => Acetyl-CoA + AMP + Diphosphate in the cytoplasm. Acetyl Coenzyme A Synthetase (EC 6.2.1.1), encoded by WP_001175419.1 or HPB8_RS05490. Rhea 23179; KEGG R00235; MetaNetX MNXR95413.
- S-Acetyldihydrolipoamide + CoA <=> Acetyl-CoA + dihydrolipoamide in the cytoplasm. pyruvate dehydrogenase (dihydrolipoamide) reversible (EC 2.3.1.12), no gene assigned. MetaNetX MNXR55828.
- dihydrolipoamide + NAD+ => H+ + lipoamide + NADH in the cytoplasm. pyruvate dehydrogenase (dihydrolipoamide dehydrogenase) (EC 1.8.1.4), no gene assigned. MetaNetX MNXR55548.
- H+ + lipoamide + Pyruvate => S-Acetyldihydrolipoamide + CO2 in the cytoplasm. pyruvate dehydrogenase (lipoamide) (EC 1.2.4.1), no gene assigned.
- Ethanol + NAD+ <=> Acetaldehyde + H+ + NADH in the cytoplasm. alcohol dehydrogenase (ethanol) (EC 1.1.1.1, 1.1.1.71), encoded by HPB8_RS01880 or HPB8_RS01880. Rhea 25293; KEGG R00754; MetaNetX MNXR95725.
- D-Glycerate 2-phosphate <=> H2O + Phosphoenolpyruvate in the cytoplasm. Enolase (EC 4.2.1.11), encoded by 693745.3.1358_3.peg. Rhea 10167; KEGG R00658; MetaNetX MNXR97932.
- D-Fructose 1,6-bisphosphate <=> Dihydroxyacetone phosphate + Glyceraldehyde 3-phosphate in the cytoplasm. Fructose-Bisphosphate Aldolase (EC 4.1.2.13), encoded by 693745.3.1338_5.peg. Rhea 14732; KEGG R01068; MetaNetX MNXR99459.
- Dihydroxyacetone phosphate <=> Glyceraldehyde 3-phosphate in the cytoplasm. Triose-Phosphate Isomerase (EC 5.3.1.1), encoded by 693745.3.1322_45.peg. KEGG R01015; MetaNetX MNXR104918.
- Glyceraldehyde 3-phosphate + NAD+ + phosphate <=> 3-Phospho-D-glyceroyl phosphate + H+ + NADH in the cytoplasm. Glyceraldehyde-3-Phosphate Dehydrogenase (EC 1.2.1.12, 1.2.1.59), encoded by 693745.3.130_11.peg or 693745.3.607_11.peg. Rhea 10303; KEGG R01061; MetaNetX MNXR100040.
- 3-Phospho-D-glyceroyl phosphate <=> 2,3-bisphosphonato-D-glycerate(5-) + H+ in the cytoplasm. Diphosphoglyceromutase (EC 5.4.2.4), encoded by HPB8_RS00970. MetaNetX MNXR97765.
- 3-Phospho-D-glycerate + ATP <=> 3-Phospho-D-glyceroyl phosphate + ADP in the cytoplasm. Phosphoglycerate Kinase (EC 2.7.2.3), encoded by 693745.3.131_30.peg. Rhea 14804; KEGG R01512; MetaNetX MNXR102538.
- D-Fructose 1,6-bisphosphate + H2O => D-Fructose 6-phosphate + phosphate in the cytoplasm. Fructose-Bisphosphatase (EC 3.1.3.11), encoded by 693745.3.1634_8.peg. MetaNetX MNXR99465.
- beta-D-glucose 6-phosphate <=> D-Fructose 6-phosphate in the cytoplasm. beta-D-Glucose 6-phosphate ketol-isomerase (EC 5.3.1.9), encoded by WP_000957637.1 or HPB8_RS01560. MetaNetX MNXR82946.
- D-Glucose 6-phosphate <=> D-Fructose 6-phosphate in the cytoplasm. Glucose-6-Phosphate Isomerase (EC 5.3.1.9), encoded by 693745.3.319_27.peg. MetaNetX MNXR102535.
- ATP + D-glucose => ADP + D-Glucose 6-phosphate + H+ in the cytoplasm. Hexokinase (D-Glucose:ATP) (EC 2.7.1.1, 2.7.1.2), encoded by HPB8_RS01885 or WP_001126878.1. Rhea 17828; KEGG R00299; MetaNetX MNXR100612.
- D-Glucose 6-phosphate <=> beta-D-glucose 6-phosphate in the cytoplasm. alpha-D-Glucose 6-phosphate ketol-isomerase (EC 5.3.1.9), encoded by HPB8_RS01560 or WP_000957637.1. MetaNetX MNXR69084.
- D-Glucose 1-phosphate <=> D-Glucose 6-phosphate in the cytoplasm. Phosphoglucomutase (EC 5.4.2.2, 5.4.2.5, 5.4.2.8), encoded by HPB8_RS00970. KEGG R08639; MetaNetX MNXR102548.
- ATP + beta D-glucose => ADP + beta-D-glucose 6-phosphate + H+ in the cytoplasm. ATPD-glucose 6-phosphotransferase (EC 2.7.1.1), encoded by WP_001126878.1 or HPB8_RS01885. MetaNetX MNXR5673.
- ATP + D-Tagatose 6-phosphate => ADP + H+ + D-Tagatose 1,6-biphosphate in the cytoplasm. Phosphofructokinase (EC 2.7.1.11), encoded by WP_000557910.1. MetaNetX MNXR4173.
- D-Glycerate 2-phosphate <=> 3-Phospho-D-glycerate in the cytoplasm. Phosphoglycerate Mutase (EC 5.4.2.1, 5.4.2.11, 5.4.2.12), encoded by 693745.3.553_34.peg. Rhea 15904; KEGG R01518; MetaNetX MNXR102547.
- ATP + H2O + Pyruvate => AMP + 2 H+ + Phosphoenolpyruvate + phosphate in the cytoplasm. phosphoenolpyruvate synthase (EC 2.7.9.2), encoded by WP_001269075.1 or HPB8_RS06860. MetaNetX MNXR4414.